Glycine, serine, alanine, and threonine metabolism in Erysipelotrichaceae nov ERR1022332
Subsystem of AGORA2 Erysipelotrichaceae nov ERR1022332, a genome-scale metabolic model of Erysipelotrichaceae nov ERR1022332, version 2.01. It holds 12 reactions and 14 genes.

1. aspartate kinase, irreversible (ASPKi)
   L-aspartate + ATP => 4-Phospho-L-aspartate + ADP  (cytosol)
   Genes: ERR1022332.contigs.RAST.CDS.751

2. aspartate-semialdehyde dehydrogenase (ASAD), EC 1.2.1.11
   L-Aspartate 4-semialdehyde + NADP+ + phosphate <=> 4-Phospho-L-aspartate + H+ + NADPH  (cytosol)
   Genes: ERR1022332.contigs.RAST.CDS.118
   MetaNetX MNXR832

3. homoserine dehydrogenase (NADH) (HSDx), EC 1.1.1.3
   L-homoserine + NAD+ <=> L-Aspartate 4-semialdehyde + H+ + NADH  (cytosol)
   Genes: ERR1022332.contigs.RAST.CDS.119
   MetaNetX MNXR3044

4. homoserine dehydrogenase (NADPH) (HSDy), EC 1.1.1.3
   L-homoserine + NADP+ <=> L-Aspartate 4-semialdehyde + H+ + NADPH  (cytosol)
   Genes: ERR1022332.contigs.RAST.CDS.119
   MetaNetX MNXR3045

5. homoserine kinase (HSK), EC 2.7.1.39
   ATP + L-homoserine => ADP + H+ + O-phosphonato-L-homoserine(2-)  (cytosol)
   Genes: ERR1022332.contigs.RAST.CDS.2009
   Rhea 13988; KEGG R01771; MetaNetX MNXR100737

6. Threonine Synthase (THRS), EC 4.2.3.1
   H2O + O-phosphonato-L-homoserine(2-) => phosphate + L-threonine  (cytosol)
   Genes: ERR1022332.contigs.RAST.CDS.2010
   KEGG R01466; MetaNetX MNXR104846

7. Threonine aldolase (THRAi)
   L-threonine => Acetaldehyde + Glycine  (cytosol)
   Genes: ERR1022332.contigs.RAST.CDS.567

8. Glycine Hydroxymethyltransferase, Reversible (GHMT2r), EC 2.1.2.1
   L-serine + 5,6,7,8-Tetrahydrofolate <=> Glycine + H2O + 5,10-Methylenetetrahydrofolate  (cytosol)
   Genes: ERR1022332.contigs.RAST.CDS.1026
   Rhea 15484; KEGG R00945; MetaNetX MNXR100142

9. L-Threonine Deaminase (THRD_L), EC 4.3.1.19
   L-threonine => 2-Oxobutanoate + Ammonium  (cytosol)
   Genes: ERR1022332.contigs.RAST.CDS.1455
   KEGG R00996; MetaNetX MNXR104714

10. 3-Phospho-D-glycerateNAD+ 2-oxidoreductase (PGCDr), EC 1.1.1.95
   3-Phospho-D-glycerate + NAD+ <=> 3-phosphonatooxypyruvate(3-) + H+ + NADH  (cytosol)
   Genes: ERR1022332.contigs.RAST.CDS.294 or ERR1022332.contigs.RAST.CDS.452 or ERR1022332.contigs.RAST.CDS.830 or ERR1022332.contigs.RAST.CDS.2601
   MetaNetX MNXR4184

11. Phosphoserine Transaminase (PSERT), EC 2.6.1.52
   3-phosphonatooxypyruvate(3-) + L-glutamate => 2-Oxoglutarate + O-Phospho-L-serine  (cytosol)
   Genes: ERR1022332.contigs.RAST.CDS.451
   Rhea 14332; KEGG R04173; MetaNetX MNXR103225

12. Phosphoserine Phosphatase (L-Serine) (PSP_L), EC 3.1.3.3
   H2O + O-Phospho-L-serine => phosphate + L-serine  (cytosol)
   Genes: ERR1022332.contigs.RAST.CDS.580
   Rhea 21211; KEGG R00582; MetaNetX MNXR103260